A KEGG organism pathway
Organism: Pseudomonas sp. KU43P (Prokaryotes > Bacteria > other Gammaproteobacteria > Pseudomonas)
Projected from a reference pathway through KEGG orthologs, so not all of it need apply to this organism.
Only part of this genome's gene assignments is listed here.

[Reaction sequence 1 (genes listed for only part of it)]
Step 1: Lycopene => gamma-Carotene. Reaction R05341.
Step 2: gamma-Carotene => beta-Carotene. Reaction R03824.
Step 3: beta-Carotene => beta-Cryptoxanthin. beta-Carotene + 2 Reduced ferredoxin + H+ + Oxygen <=> beta-Cryptoxanthin + 2 Oxidized ferredoxin + H2O (R07558, EC 1.14.15.24). Catalysed by beta-carotene 3-hydroxylase: crtZ (KU43P_26290).
Step 4: beta-Cryptoxanthin => Zeaxanthin. beta-Cryptoxanthin + 2 Reduced ferredoxin + H+ + Oxygen <=> Zeaxanthin + 2 Oxidized ferredoxin + H2O (R07559, EC 1.14.15.24). Catalysed by beta-carotene 3-hydroxylase: crtZ.

[Further reactions]
  alpha-Carotene => Zeinoxanthin. alpha-Carotene + 2 Reduced ferredoxin + H+ + Oxygen <=> Zeinoxanthin + 2 Oxidized ferredoxin + H2O (R07530, EC 1.14.15.24). Catalysed by beta-carotene 3-hydroxylase: crtZ.
  Canthaxanthin => Phoenicoxanthin. Canthaxanthin + 2 Reduced ferredoxin + H+ + Oxygen <=> Phoenicoxanthin + 2 Oxidized ferredoxin + H2O (R07568, EC 1.14.15.24). Catalysed by beta-carotene 3-hydroxylase: crtZ.
  Phoenicoxanthin => Astaxanthin. Phoenicoxanthin + 2 Reduced ferredoxin + H+ + Oxygen <=> Astaxanthin + 2 Oxidized ferredoxin + H2O (R07572, EC 1.14.15.24). Catalysed by beta-carotene 3-hydroxylase: crtZ.
  alpha-Cryptoxanthin => Lutein. alpha-Cryptoxanthin + 2 Reduced ferredoxin + H+ + Oxygen <=> Lutein + 2 Oxidized ferredoxin + H2O (R07851, EC 1.14.15.24). Catalysed by beta-carotene 3-hydroxylase: crtZ.
  Echinenone => 3'-Hydroxyechinenone. Echinenone + 2 Reduced ferredoxin + H+ + Oxygen <=> 3'-Hydroxyechinenone + 2 Oxidized ferredoxin + H2O (R07561, EC 1.14.15.24). Catalysed by beta-carotene 3-hydroxylase: crtZ.
  3'-Hydroxyechinenone => Adonixanthin. 3'-Hydroxyechinenone + 2 Reduced ferredoxin + H+ + Oxygen <=> Adonixanthin + 2 Oxidized ferredoxin + H2O (R07569, EC 1.14.15.24). Catalysed by beta-carotene 3-hydroxylase: crtZ.
  Echinenone => 3-Hydroxyechinenone. Echinenone + 2 Reduced ferredoxin + H+ + Oxygen <=> 3-Hydroxyechinenone + 2 Oxidized ferredoxin + H2O (R07562, EC 1.14.15.24). Catalysed by beta-carotene 3-hydroxylase: crtZ.
  3-Hydroxyechinenone => Adonixanthin. 3-Hydroxyechinenone + 2 Reduced ferredoxin + H+ + Oxygen <=> Adonixanthin + 2 Oxidized ferredoxin + H2O (R07570, EC 1.14.15.24). Catalysed by beta-carotene 3-hydroxylase: crtZ.

This pathway is Carotenoid biosynthesis - Pseudomonas sp. KU43P.
KEGG pathway pskp00906
Class: Metabolism > Metabolism of terpenoids and polyketides
